One subsystem of PV4_base (Unsaif/metabolic_modelling_advancements), a genome-scale metabolic model of an organism or community that the file does not name: 9 reactions and 13 genes.
The model file names no subsystems; reactions are grouped by the subsystem or pathway that their identifiers have in BiGG, VMH, KEGG or MetaCyc, so a group may be only a fragment of its pathway.

1. 4-(2-Aminoethyl)-1,2-benzenediol:oxygen oxidoreductase(deaminating)(flavin-containing), EC 1.4.99.4
   Dopamine + H2O + O2 => 3,4-Dihydroxyphenylacetaldehyde + Hydrogen peroxide + Ammonium  (periplasm)

2. Allantoinase, EC 3.5.2.5
   Allantoin + H2O => Allantoate + H+  (cytosol)

3. Nitrous oxide reductase (nadh), EC 1.7.99.6
   H+ + Nitrous oxide + Nicotinamide adenine dinucleotide - reduced => H2O + Nicotinamide adenine dinucleotide + Nitrogen  (cytosol)
   Genes: WP_011864873.1

4. Nitrate reductase (Ubiquinol-8)
   Ubiquinol-8 [cytosol] + Nitrate [periplasm] => Ubiquinone-8 [cytosol] + H2O [periplasm] + Nitrite [periplasm]
   Genes: (WP_011865569.1 and WP_011865570.1 and WP_011867002.1) or (WP_011865569.1 and WP_011865570.1 and WP_011867002.1 and WP_011867003.1 and WP_011867004.1) or (WP_011865569.1 and WP_011865570.1 and WP_011867003.1 and WP_011867004.1 and WP_041407111.1)

5. Nitrite Reductase (Ubiquinole-8, periplasm)
   3 Ubiquinol-8 [cytosol] + 2 H+ [periplasm] + Nitrite [periplasm] => 3 Ubiquinone-8 [cytosol] + 2 H2O [periplasm] + Ammonium [periplasm]
   Genes: WP_011864650.1 and WP_011866952.1 and WP_011866953.1 and WP_011866954.1

6. Nitrite Reductase (Menaquinole-8, periplasm)
   3 Menaquinol 8 [cytosol] + 2 H+ [periplasm] + Nitrite [periplasm] => 3 Menaquinone 8 [cytosol] + 2 H2O [periplasm] + Ammonium [periplasm]
   Genes: WP_011864650.1 and WP_011866952.1 and WP_011866953.1 and WP_011866954.1

7. Nitrate reductase (Menaquinol-8) (periplasm), EC 1.7.99.4
   Menaquinol 8 [cytosol] + Nitrate [periplasm] => Menaquinone 8 [cytosol] + H2O [periplasm] + Nitrite [periplasm]
   Genes: (WP_011865569.1 and WP_011865570.1 and WP_011867002.1) or (WP_011865569.1 and WP_011865570.1 and WP_041407111.1)

8. Nitric Oxide reductase (cytochrome b) periplasmic
   Menaquinol 8 [cytosol] + 2 Nitric oxide [periplasm] => Menaquinone 8 [cytosol] + H2O [periplasm] + Nitrous oxide [periplasm]
   Genes: WP_011864463.1

9. Ureidoglycolate hydrolase, EC 3.5.3.19
   2 H+ + H2O + (-)-Ureidoglycolate => CO2 + Glyoxylate + 2 Ammonium  (cytosol)
   Genes: WP_011864100.1

Genes: WP_011864873.1, WP_011865569.1, WP_011865570.1, WP_011867002.1, WP_011867003.1, WP_011867004.1, WP_041407111.1, WP_011864463.1, WP_011864650.1, WP_011866952.1, WP_011866953.1, WP_011866954.1, WP_011864100.1

Subsystem: Nitrogen metabolism